A KEGG organism pathway
Organism: Lacticaseibacillus rhamnosus ATCC 8530 (Prokaryotes > Bacteria > Bacilli > Lacticaseibacillus)
Derived from the reference map by orthology, which does not show that the pathway is active here.

[Reactions]
* D-Ribulose 5-phosphate <=> D-Arabinose 5-phosphate. D-Arabinose 5-phosphate <=> D-Ribulose 5-phosphate (R01530, EC 5.3.1.13). Catalysed by arabinose-5-phosphate isomerase: LRHK_478.
* dTDP-4-oxo-6-deoxy-D-glucose <=> dTDP-4-dehydro-beta-L-rhamnose (R06514, EC 5.1.3.13). Catalysed by dTDP-4-dehydrorhamnose 3,5-epimerase: LRHK_104.
* UDP-N-acetyl-alpha-D-glucosamine <=> UDP-N-acetyl-D-mannosamine (R00420, EC 5.1.3.14). Catalysed by UDP-N-acetylglucosamine 2-epimerase (non-hydrolysing): LRHK_1996.
* D-Glucose 1-phosphate <=> UDP-glucose. UTP + D-Glucose 1-phosphate <=> Diphosphate + UDP-glucose (R00289, EC 2.7.7.9). Catalysed by UTP--glucose-1-phosphate uridylyltransferase: galU (LRHK_1097).
* N-Acetyl-alpha-D-glucosamine 1-phosphate => UDP-N-acetyl-alpha-D-glucosamine. UTP + N-Acetyl-alpha-D-glucosamine 1-phosphate <=> Diphosphate + UDP-N-acetyl-alpha-D-glucosamine (R00416, EC 2.7.7.23). Catalysed by bifunctional UDP-N-acetylglucosamine pyrophosphorylase / glucosamine-1-phosphate N-acetyltransferase: glmU (LRHK_2674).

The pathway described above: O-Antigen nucleotide sugar biosynthesis - Lacticaseibacillus rhamnosus ATCC 8530
KEGG pathway lra00541
Class: Metabolism > Glycan biosynthesis and metabolism
